Methionine Metabolism in an organism or community that the file does not name
Subsystem of lane122s000522_shovill (franciscozorrilla/soil_auxo), a genome-scale metabolic model of an organism or community that the file does not name. It holds 24 reactions and 19 genes.
The model file names no subsystems; reactions are grouped by the subsystem or pathway that their identifiers have in BiGG, VMH, KEGG or MetaCyc, so a group may be only a fragment of its pathway.

- 1 2 dihydroxy 3 keto 5 methylthiopentene + O2 => 2-keto-4-methylthiobutyrate + Formate in the cytosol. 1 2 dihydroxy 3 keto 5 methylthiopentene dioxygenase  2 keto 4 methylthiobutyrate, encoded by contig00001_570.
- Acetyl-CoA + L-Homoserine => O Acetyl L homoserine + CoA in the cytosol. Homoserine O trans acetylase (EC 2.3.1.31), encoded by contig00010_105 or contig00014_43.
- O Acetyl L homoserine + Hydrogen sulfide => Acetate + H+ + L-Homocysteine in the cytosol. O acetylhomoserine  thiol  lyase (EC 2.5.1.49), encoded by contig00014_44.
- S-Adenosyl-L-homocysteine + H2O <=> Adenosine + L-Homocysteine in the cytosol. Adenosylhomocysteinase (EC 3.3.1.1), no gene assigned.
- L-Homocysteine + L-Serine => L-Cystathionine + H2O in the cytosol. Cystathionine beta synthase (EC 4.2.1.22), encoded by contig00001_241.
- L-Cystathionine + H2O => 2-Oxobutanoate + L-Cysteine + Ammonium in the cytosol. Cystathionine g lyase (EC 4.4.1.1), encoded by contig00001_242 or contig00010_25.
- L-Cysteine + O-Succinyl-L-homoserine => L-Cystathionine + H+ + Succinate in the cytosol. O-succinylhomoserine lyase (L-cysteine) (EC 2.5.1.48), encoded by contig00001_349.
- L-Cystathionine + H2O => L-Homocysteine + Ammonium + Pyruvate in the cytosol. Cystathionine b-lyase (EC 4.4.1.8), encoded by contig00001_348 or contig00008_12.
- S-Adenosyl-L-methionine + L-Homocysteine => S-Adenosyl-L-homocysteine + H+ + L-Methionine in the cytosol. Homocysteine S-methyltransferase (EC 2.1.1.10), encoded by contig00013_81.
- S-Adenosyl-L-homocysteine + H2O => Adenine + S-Ribosyl-L-homocysteine in the cytosol. S-adenosylhomocysteine nucleosidase (EC 3.2.2.9), encoded by contig00001_240 or contig00002_392.
- S-Ribosyl-L-homocysteine => 4,5-dihydroxy-2,3-pentanedione + L-Homocysteine in the cytosol. S-ribosylhomocysteine cleavage enzyme (EC 4.4.1.21), encoded by contig00010_175.
- 4,5-dihydroxy-2,3-pentanedione => (2R,4S)-2-methyl-2,4-dihydroxydihydrofuran-3-one in the cytosol. 4,5-dihydroxy-2,3-pentanedione cyclization (spontaneous), spontaneous (no gene).
- H2O + (2R,4S)-2-methyl-2,4-dihydroxydihydrofuran-3-one => (2R,4S)-2-methyl-2,3,3,4-tetrahydroxytetrahydrofuran in the cytosol. (2R,4S)-2-methyl-2,3,3,4-tetrahydroxytetrahydrofuran synthesis (spontaneous), spontaneous (no gene).
- 5-Methyltetrahydrofolate + L-Homocysteine => H+ + L-Methionine + 5,6,7,8-Tetrahydrofolate in the cytosol. Methionine synthase (EC 2.1.1.13), encoded by contig00001_351 or contig00001_609.
- ATP + H2O + L-Methionine => S-Adenosyl-L-methionine + Phosphate + Diphosphate in the cytosol. Methionine adenosyltransferase (EC 2.5.1.6), encoded by contig00010_141.
- S-Adenosyl-L-methionine + Cytosine <=> 5-Methylcytosine + S-Adenosyl-L-homocysteine + H+ in the cytosol. Cytosine 5 methyltransferase (EC 2.1.1.37), no gene assigned.
- H2O + L-Methionine => 2-Oxobutanoate + Methanethiol + Ammonium in the cytosol. Methionine g lyase (EC 4.4.1.11), encoded by contig00010_25.
- Hydrogen peroxide + L-Methionine => H2O + L-Methionine Sulfoxide in the cytosol. Methionine oxidation (spontaneous), spontaneous (no gene).
- L-Methionine Sulfoxide + Reduced thioredoxin => H2O + L-Methionine + Oxidized thioredoxin in the cytosol. L-methionine-S-oxide reductase (EC 1.8.4.13, 1.8.4.14), encoded by contig00007_99 or contig00008_91.
- Hydrogen peroxide + L-Methionine => H2O + L-methionine-R-sulfoxide in the cytosol. Methionine oxidation 2 (spontaneous), spontaneous (no gene).
- L-methionine-R-sulfoxide + Reduced thioredoxin => H2O + L-Methionine + Oxidized thioredoxin in the cytosol. L-methionine-R-sulfoxide reductase (EC 1.8.4.14), encoded by contig00007_99 or contig00008_91.
- Hydrogen sulfide + O-Succinyl-L-homoserine <=> L-Homocysteine + Succinate + H+ in the cytosol. O succinylhomoserine lyase  H2S (EC 2.5.1.-, 2.5.1.48), encoded by contig00001_349.
- L-Homoserine + Succinyl-CoA => CoA + O-Succinyl-L-homoserine in the cytosol. Homoserine O-succinyltransferase (EC 2.3.1.46), encoded by contig00014_43.
- H2O + O-Succinyl-L-homoserine => 2-Oxobutanoate + H+ + Ammonium + Succinate in the cytosol. O succinylhomoserine lyase  elimination   reversible (EC 2.5.1.48, 4.2.99.9), encoded by contig00001_349.